One subsystem of EMBL GEMs Bhargavaea cecembensis B C2, a genome-scale metabolic model of Bhargavaea cecembensis B C2: 16 reactions and 12 genes.
The model file names no subsystems; reactions are grouped by the subsystem or pathway that their identifiers have in BiGG, VMH, KEGG or MetaCyc, so a group may be only a fragment of its pathway.

- L-Arginine + H2O => Urea + L Ornithine in the cytosol. Arginase (EC 3.5.3.1), encoded by WP_040225659.1.
- Carbamoyl phosphate + L Ornithine <=> L-Citrulline + H+ + Phosphate in the cytosol. Ornithine carbamoyltransferase (EC 2.1.3.3), encoded by WP_040229072.1.
- 2-Oxoglutarate + L Ornithine => L-Glutamate + L-Glutamate 5-semialdehyde in the cytosol. Ornithine transaminase (EC 2.6.1.13), encoded by WP_040224570.1.
- L-Glutamate + 3-(Imidazol-4-yl)-2-oxopropyl phosphate => 2-Oxoglutarate + H+ + L-Histidinol phosphate in the cytosol. Histidinol phosphate transaminase (EC 2.6.1.9), encoded by WP_040228359.1.
- D-Alanyl-D-alanine + H2O => 2 D-Alanine in the extracellular space. D alanyl aminopeptidase (EC 3.4.13.22), encoded by WP_040226130.1.
- (R)-2,3-Dihydroxy-3-methylpentanoate => H2O + R 2 Oxo 3 methylpentanoate in the cytosol. Dihydroxy acid dehydratase  2 3 dihydroxy 3 methylpentanoate, encoded by WP_040225875.1.
- H2O + L-Isoleucine + Nicotinamide adenine dinucleotide <=> H+ + Nicotinamide adenine dinucleotide - reduced + Ammonium + R 2 Oxo 3 methylpentanoate in the cytosol. Isoleucine dehydrogenase (EC 1.4.1.20, 1.4.1.9), encoded by WP_040228679.1.
- Nicotinamide adenine dinucleotide + 3-Hydroxy-2-methylpropanoate => H+ + Nicotinamide adenine dinucleotide - reduced + 2R 2 Methyl 3 oxopropanoate in the cytosol. 3 hydroxyisobutyrate dehydrogenase, no gene assigned.
- H2O + 4-Imidazolone-5-propanoate => N-Formimidoyl-L-glutamate in the cytosol. Imidazolonepropionase (EC 3.5.2, 3.5.2.7), encoded by WP_040227313.1.
- Coenzyme A + Nicotinamide adenine dinucleotide + S Methylmalonate semialdehyde => CO2 + Nicotinamide adenine dinucleotide - reduced + Propanoyl-CoA in the cytosol. Methylmalonate semialdehyde dehydrogenase  acylating, encoded by WP_040226600.1.
- H2O + S-Ribosyl-L-homocysteine => L-Homocysteine + D-Ribose in the cytosol. 5 deoxyribos 5 ylhomocysteinase (EC 4.4.1.21), no gene assigned.
- O-Succinyl-L-homoserine + Methanethiol => H+ + L-Methionine + Succinate in the cytosol. O succinylhomoserine lyase  methanethiol (EC 4.2.99.9), encoded by WP_040225071.1.
- Hydrogen peroxide + L-Methionine => H2O + L methionine R oxide in the cytosol. L methionine R oxide  H2O2, encoded by WP_040228575.1.
- Reduced thioredoxin + L methionine R oxide => H2O + L-Methionine + Oxidized thioredoxin in the cytosol. L methionine R oxide reductase  trdrd, encoded by WP_040228575.1.
- Hydrogen peroxide + L-Methionine => H2O + L Methionine S oxide in the cytosol. L methionine S oxide reductase  H2O2, encoded by WP_040228573.1.
- Reduced thioredoxin + L Methionine S oxide => H2O + L-Methionine + Oxidized thioredoxin in the cytosol. L methionine S oxide reductase  trdrd (EC 1.8.4.13, 1.8.4.14), encoded by WP_040228573.1.

Subsystem: Amino acids and related molecules